One subsystem of Path2Models BMID000000142215, a genome-scale metabolic model of Listeria monocytogenes L312: 19 reactions and 12 genes.
The model assigns no subsystems; reactions are grouped by the KEGG pathway of their KEGG reaction, so a group may be only a fragment of its pathway. Arrows are two-way because the pipeline did not curate directions.

1. acetyl-CoA:acetoacetyl-CoA C-acetyltransferase (thioester-hydrolysing, carboxymethyl-forming), EC 2.3.3.10, 4.1.3.5
   H(+) + CoA + (3S)-3-hydroxy-3-methylglutaryl-CoA(5-) ⇌ acetoacetyl-CoA(4-) + H2O + acetyl-CoA(4-)  (intracellular)
   Genes: LMOL312_1413

2. Acetyl-CoA:acetyl-CoA C-acetyltransferase, EC 2.3.1.16, 2.3.1.9
   CoA + acetoacetyl-CoA(4-) ⇌ 2 acetyl-CoA(4-)  (intracellular)
   Genes: LMOL312_1412

3. R07599, EC 1.2.4.4
   2 H(+) + 3-methyl-2-oxobutanoate + Thiamine diphosphate ⇌ CO(2) + 2-Methyl-1-hydroxypropyl-TPP  (intracellular)
   Genes: LMOL312_1368 or LMOL312_1369

4. R07600, EC 1.2.4.4
   H(+) + [Dihydrolipoyllysine-residue (2-methylpropanoyl)transferase] S-(2-methylpropanoyl)dihydrolipoyllysine + Thiamine diphosphate ⇌ 2-Methyl-1-hydroxypropyl-TPP + Enzyme N6-(lipoyl)lysine  (intracellular)
   Genes: LMOL312_1368 or LMOL312_1369

5. enzyme N6-(dihydrolipoyl)lysine:NAD+ oxidoreductase, EC 1.8.1.4
   H(+) + NADH(2-) + Enzyme N6-(lipoyl)lysine ⇌ dihydrolipoylprotein + NAD(+)  (intracellular)
   Genes: LMOL312_1056 or LMOL312_1367 or LMOL312_1368 or LMOL312_1369 or LMOL312_1370 or LMOL312_1053 or LMOL312_1054 or LMOL312_1055

6. (S)-2-methylbutanoyl-CoA:enzyme N6-(dihydrolipoyl)lysine S-(2-methylbutanoyl)transferase, EC 2.3.1.168
   dihydrolipoylprotein + 2-methylbutanoyl-CoA ⇌ CoA + [Dihydrolipoyllysine-residue (2-methylpropanoyl)transferase] S-(2-methylbutanoyl)dihydrolipoyllysine  (intracellular)
   Genes: LMOL312_1370 or LMOL312_1056 or LMOL312_1367 or LMOL312_1368 or LMOL312_1369

7. R07604, EC 1.2.4.4
   H(+) + [Dihydrolipoyllysine-residue (2-methylpropanoyl)transferase] S-(2-methylbutanoyl)dihydrolipoyllysine + Thiamine diphosphate ⇌ 2-Methyl-1-hydroxybutyl-TPP + Enzyme N6-(lipoyl)lysine  (intracellular)
   Genes: LMOL312_1368 or LMOL312_1369 or LMOL312_1056 or LMOL312_1367 or LMOL312_1370

8. R07603, EC 1.2.4.4
   2 H(+) + (S)-3-methyl-2-oxovalerate + Thiamine diphosphate ⇌ CO(2) + 2-Methyl-1-hydroxybutyl-TPP  (intracellular)
   Genes: LMOL312_1368 or LMOL312_1369 or LMOL312_1056 or LMOL312_1367 or LMOL312_1370

9. (S)-Methylmalonate semialdehyde:NAD+ oxidoreductase (CoA-propanoylating), EC 1.2.1.27
   CoA + NAD(+) + (S)-methylmalonate semialdehyde ⇌ NADH(2-) + CO(2) + propionyl-CoA(4-)  (intracellular)
   Genes: LMOL312_0384

10. R07601, EC 1.2.4.4
   2 H(+) + 4-methyl-2-oxopentanoate + Thiamine diphosphate ⇌ CO(2) + 3-Methyl-1-hydroxybutyl-TPP  (intracellular)
   Genes: LMOL312_1368 or LMOL312_1369

11. R07602, EC 1.2.4.4
   H(+) + [Dihydrolipoyllysine-residue (2-methylpropanoyl)transferase] S-(3-methylbutanoyl)dihydrolipoyllysine + Thiamine diphosphate ⇌ 3-Methyl-1-hydroxybutyl-TPP + Enzyme N6-(lipoyl)lysine  (intracellular)
   Genes: LMOL312_1368 or LMOL312_1369

12. L-leucine:NAD+ oxidoreductase (deaminating), EC 1.4.1.9
   H(+) + NADH(2-) + NH4(+) + 4-methyl-2-oxopentanoate ⇌ L-leucine zwitterion + H2O + NAD(+)  (intracellular)
   Genes: LMOL312_0979

13. L-Leucine:2-oxoglutarate aminotransferase, EC 2.6.1.42, 2.6.1.6, 2.6.1.67
   4-methyl-2-oxopentanoate + L-glutamate ⇌ L-leucine zwitterion + 2-oxoglutarate  (intracellular)
   Genes: LMOL312_0979

14. L-Valine:2-oxoglutarate aminotransferase, EC 2.6.1.42, 2.6.1.6
   3-methyl-2-oxobutanoate + L-glutamate ⇌ L-valine zwitterion + 2-oxoglutarate  (intracellular)
   Genes: LMOL312_0979

15. L-Isoleucine:2-oxoglutarate aminotransferase, EC 2.6.1.42, 2.6.1.67
   2-oxoglutarate + L-isoleucine zwitterion ⇌ (S)-3-methyl-2-oxovalerate + L-glutamate  (intracellular)
   Genes: LMOL312_0979

16. L-Isoleucine:oxygen oxidoreductase (deaminating), EC 1.4.3.2
   H2O + L-isoleucine zwitterion + dioxygen ⇌ NH4(+) + hydrogen peroxide + (S)-3-methyl-2-oxovalerate  (intracellular)
   Genes: LMOL312_0979

17. L-Valine:NAD+ oxidoreductase(deaminating), EC 1.4.1.23, 1.4.1.9
   H(+) + NADH(2-) + NH4(+) + 3-methyl-2-oxobutanoate ⇌ L-valine zwitterion + H2O + NAD(+)  (intracellular)
   Genes: LMOL312_0979

18. 2-methylpropanoyl-CoA:enzyme N6-(dihydrolipoyl)lysine S-(2-methylpropanoyl)transferase, EC 2.3.1.168
   dihydrolipoylprotein + isobutyryl-CoA ⇌ CoA + [Dihydrolipoyllysine-residue (2-methylpropanoyl)transferase] S-(2-methylpropanoyl)dihydrolipoyllysine  (intracellular)
   Genes: LMOL312_1370

19. 3-methylbutanoyl-CoA:enzyme N6-(dihydrolipoyl)lysine S-(3-methylbutanoyl)transferase, EC 2.3.1.168
   dihydrolipoylprotein + isovaleryl-CoA ⇌ CoA + [Dihydrolipoyllysine-residue (2-methylpropanoyl)transferase] S-(3-methylbutanoyl)dihydrolipoyllysine  (intracellular)
   Genes: LMOL312_1370

Subsystem: Valine, leucine and isoleucine degradation